Path2Models BMID000000141743: Carbon fixation in photosynthetic organisms
Organism: Klebsiella oxytoca (strain ATCC 8724 / DSM 4798 / JCM 20051 / NBRC 3318 / NRRL B-199 / KCTC 1686)
20 reactions and 80 genes.
The model assigns no subsystems; reactions are grouped by the KEGG pathway of their KEGG reaction, so a group may be only a fragment of its pathway. Arrows are two-way because the pipeline did not curate directions.

1. D-fructose-1,6-bisphosphate D-glyceraldehyde-3-phosphate-lyase (glycerone-phosphate-forming) (MNXR2184_i), EC 4.1.2.13
   D-fructofuranose 1,6-bisphosphate(4-) <-> D-glyceraldehyde 3-phosphate + glycerone phosphate  (intracellular)
   Genes: KOX_02580 or KOX_06120 or KOX_06125 or KOX_06980 or KOX_25480 or MetaCyc_GH6O_523_MONOMER or MetaCyc_GH6O_5162_MONOMER
   KEGG R01068, R01070

2. D-glyceraldehyde-3-phosphate:NAD+ oxidoreductase (phosphorylating) (MNXR2549_i), EC 1.2.1.12, 1.2.1.13, 1.2.1.59
   H(+) + NADH(2-) + 3-phosphonato-D-glyceroyl phosphate(4-) <-> D-glyceraldehyde 3-phosphate + NAD(+) + phosphate  (intracellular)
   Genes: KOX_17985 or KOX_19365 or KOX_19540 or MetaCyc_GH6O_525_MONOMER
   KEGG R01061

3. D-glyceraldehyde-3-phosphate aldose-ketose-isomerase (MNXR5115_i), EC 5.3.1.1
   glycerone phosphate <-> D-glyceraldehyde 3-phosphate  (intracellular)
   Genes: KOX_06045 or KOX_17440 or MetaCyc_GH6O_1219_MONOMER or MetaCyc_GH6O_3552_MONOMER
   KEGG R01015

4. Sedoheptulose-7-phosphate:D-glyceraldehyde-3-phosphate glycolaldehyde transferase (MNXR56324_i), EC 2.2.1.1
   sedoheptulose 7-phosphate(2-) + D-glyceraldehyde 3-phosphate <-> D-xylulose 5-phosphate(2-) + D-ribose 5-phosphate  (intracellular)
   Genes: KOX_02620 or KOX_13875 or KOX_13880 or KOX_15060 or KOX_15065 or KOX_15945 or KOX_15950 or KOX_17475 or KOX_26445 or KOX_26450 or KOX_27035 or MetaCyc_GH6O_531_MONOMER or MetaCyc_GH6O_3074_MONOMER or MetaCyc_GH6O_3559_MONOMER or MetaCyc_GH6O_4157_MONOMER or MetaCyc_GH6O_5354_MONOMER or MetaCyc_GH6O_5477_MONOMER
   KEGG R01641

5. D-ribose-5-phosphate aldose-ketose-isomerase (MNXR55894_i), EC 5.3.1.20, 5.3.1.6
   D-ribulose 5-phosphate(2-) <-> D-ribose 5-phosphate  (intracellular)
   Genes: KOX_02530 or KOX_08520 or KOX_17465 or MetaCyc_GH6O_513_MONOMER or MetaCyc_GH6O_1735_MONOMER or MetaCyc_GH6O_3557_MONOMER
   KEGG R01056

6. D-Ribulose-5-phosphate 3-epimerase (MNXR4653_i), EC 5.1.3.1
   D-xylulose 5-phosphate(2-) <-> D-ribulose 5-phosphate(2-)  (intracellular)
   Genes: KOX_04590 or MetaCyc_GH6O_931_MONOMER
   KEGG R01529

7. ATP:D-ribulose-5-phosphate 1-phosphotransferase (MNXR8268_i), EC 2.7.1.19
   H(+) + D-ribulose 1,5-bisphosphate(4-) + ADP <-> D-ribulose 5-phosphate(2-) + ATP  (intracellular)
   Genes: KOX_04505 or MetaCyc_GH6O_914_MONOMER
   KEGG R01523

8. D-Fructose 6-phosphate:D-glyceraldehyde-3-phosphate glycolaldehyde transferase (MNXR35646_i), EC 2.2.1.1
   D-xylulose 5-phosphate(2-) + D-erythrose 4-phosphate(2-) <-> D-glyceraldehyde 3-phosphate + beta-D-fructofuranose 6-phosphate(2-)  (intracellular)
   Genes: KOX_02620 or KOX_13875 or KOX_13880 or KOX_15060 or KOX_15065 or KOX_15945 or KOX_15950 or KOX_17475 or KOX_26445 or KOX_26450 or KOX_27035 or MetaCyc_GH6O_531_MONOMER or MetaCyc_GH6O_3074_MONOMER or MetaCyc_GH6O_3559_MONOMER or MetaCyc_GH6O_4157_MONOMER or MetaCyc_GH6O_5354_MONOMER or MetaCyc_GH6O_5477_MONOMER
   KEGG R01067, R01830

9. D-glyceraldehyde-3-phosphate:NADP+ oxidoreductase (phosphorylating) (MNXR2550_i), EC 1.2.1.13, 1.2.1.59
   H(+) + 3-phosphonato-D-glyceroyl phosphate(4-) + NADPH <-> NADP(+) + D-glyceraldehyde 3-phosphate + phosphate  (intracellular)
   Genes: KOX_17985 or KOX_19365 or KOX_19540 or MetaCyc_GH6O_3661_MONOMER or MetaCyc_GH6O_3937_MONOMER or MetaCyc_GH6O_3972_MONOMER
   KEGG R01063

10. (S)-Malate:NADP+ oxidoreductase(oxaloacetate-decarboxylating) (MNXR3471_i), EC 1.1.1.38, 1.1.1.39, 1.1.1.40, 4.1.1.3
   CO(2) + pyruvate + NADPH <-> NADP(+) + (S)-malate  (intracellular)
   Genes: KOX_27030 or MetaCyc_GH6O_807_MONOMER or MetaCyc_GH6O_4087_MONOMER or MetaCyc_GH6O_4840_MONOMER
   KEGG R00216

11. (S)-malate:NAD+ oxidoreductase (MNXR3464_i), EC 1.1.1.299, 1.1.1.37, 1.1.1.38
   H(+) + NADH(2-) + oxaloacetate <-> NAD(+) + (S)-malate  (intracellular)
   Genes: KOX_04000
   KEGG R00342

12. (S)-malate:NAD+ oxidoreductase (decarboxylating) (MNXR3470_i), EC 1.1.1.38, 1.1.1.39, 1.1.1.40, 4.1.1.3
   NAD(+) + (S)-malate <-> NADH(2-) + CO(2) + pyruvate  (intracellular)
   Genes: KOX_20115 or KOX_23885 or KOX_27030 or MetaCyc_GH6O_807_MONOMER or MetaCyc_GH6O_4087_MONOMER or MetaCyc_GH6O_4840_MONOMER or MetaCyc_GH6O_673_MONOMER or MetaCyc_GH6O_2482_MONOMER or MetaCyc_GH6O_3566_MONOMER or MetaCyc_GH6O_3775_MONOMER or MetaCyc_GH6O_4055_MONOMER or MetaCyc_GH6O_4817_MONOMER or MetaCyc_GH6O_5154_MONOMER or MetaCyc_GH6O_5587_MONOMER
   KEGG R00214

13. ATP:oxaloacetate carboxy-lyase (transphosphorylating;phosphoenolpyruvate-forming) (MNXR4383_i), EC 4.1.1.49
   CO(2) + ADP + phosphoenolpyruvate <-> ATP + oxaloacetate  (intracellular)
   Genes: KOX_04670 or KOX_23370 or KOX_07360 or MetaCyc_GH6O_947_MONOMER or MetaCyc_GH6O_1483_MONOMER or MetaCyc_GH6O_4737_MONOMER
   KEGG R00341

14. L-Aspartate:2-oxoglutarate aminotransferase (MNXR32641_i), EC 2.6.1.1
   oxaloacetate + L-glutamate <-> 2-oxoglutarate + L-aspartate(1-)  (intracellular)
   Genes: KOX_16095 or KOX_16370 or KOX_26405 or MetaCyc_GH6O_3335_MONOMER
   KEGG R00355

15. L-Alanine:2-oxoglutarate aminotransferase (MNXR32635_i), EC 2.6.1.2
   pyruvate + L-glutamate <-> 2-oxoglutarate + L-alanine zwitterion  (intracellular)
   Genes: KOX_26405 or KOX_16095 or KOX_16370
   KEGG R00258

16. phosphate:oxaloacetate carboxy-lyase (adding phosphate;phosphoenolpyruvate-forming) (MNXR4381_i), EC 4.1.1.31
   H(+) + oxaloacetate + phosphate <-> CO(2) + H2O + phosphoenolpyruvate  (intracellular)
   Genes: KOX_07360 or KOX_04670 or KOX_23370
   KEGG R00345

17. (S)-malate:NADP+ oxidoreductase (MNXR3468_i), EC 1.1.1.299, 1.1.1.82
   H(+) + oxaloacetate + NADPH <-> NADP(+) + (S)-malate  (intracellular)
   Genes: KOX_04000 or MetaCyc_GH6O_807_MONOMER or MetaCyc_GH6O_4087_MONOMER or MetaCyc_GH6O_4840_MONOMER
   KEGG R00343

18. D-Fructose-1,6-bisphosphate 1-phosphohydrolase (MNXR39683_i), EC 3.1.3.11
   H2O + D-fructofuranose 1,6-bisphosphate(4-) <-> beta-D-fructofuranose 6-phosphate(2-) + phosphate  (intracellular)
   Genes: KOX_06025 or KOX_09115 or KOX_03500 or KOX_06965 or KOX_07260 or KOX_22945 or MetaCyc_GH6O_1215_MONOMER or MetaCyc_GH6O_1858_MONOMER
   KEGG R00762, R04780

19. Sedoheptulose 1,7-bisphosphate D-glyceraldehyde-3-phosphate-lyase (MNXR2186_i), EC 4.1.2.-, 4.1.2.13
   D-erythrose 4-phosphate(2-) + glycerone phosphate <-> sedoheptulose 1,7-bisphosphate(4-)  (intracellular)
   Genes: KOX_02580 or KOX_06120 or KOX_06125 or KOX_06980 or KOX_25480
   KEGG R01829

20. ATP:3-phospho-D-glycerate 1-phosphotransferase (MNXR4189_i), EC 2.7.2.3
   3-phosphonato-D-glyceroyl phosphate(4-) + ADP <-> 3-phospho-D-glycerate + ATP  (intracellular)
   Genes: KOX_02585 or MetaCyc_GH6O_524_MONOMER
   KEGG R01512

Genes: KOX_02580, KOX_06120, KOX_06125, KOX_06980, KOX_25480, MetaCyc_GH6O_523_MONOMER, MetaCyc_GH6O_5162_MONOMER, KOX_17985, KOX_19365, KOX_19540, MetaCyc_GH6O_525_MONOMER, KOX_06045, KOX_17440, MetaCyc_GH6O_1219_MONOMER, MetaCyc_GH6O_3552_MONOMER, KOX_06025, KOX_09115, KOX_03500, KOX_06965, KOX_07260, KOX_22945, MetaCyc_GH6O_1215_MONOMER, MetaCyc_GH6O_1858_MONOMER, KOX_02585, MetaCyc_GH6O_524_MONOMER, KOX_04670, KOX_23370, KOX_07360, MetaCyc_GH6O_947_MONOMER, MetaCyc_GH6O_1483_MONOMER, MetaCyc_GH6O_4737_MONOMER, KOX_04000, KOX_02620, KOX_13875, KOX_13880, KOX_15060, KOX_15065, KOX_15945, KOX_15950, KOX_17475, KOX_26445, KOX_26450, KOX_27035, MetaCyc_GH6O_531_MONOMER, MetaCyc_GH6O_3074_MONOMER, MetaCyc_GH6O_3559_MONOMER, MetaCyc_GH6O_4157_MONOMER, MetaCyc_GH6O_5354_MONOMER, MetaCyc_GH6O_5477_MONOMER, KOX_02530, KOX_08520, KOX_17465, MetaCyc_GH6O_513_MONOMER, MetaCyc_GH6O_1735_MONOMER, MetaCyc_GH6O_3557_MONOMER, KOX_04590, MetaCyc_GH6O_931_MONOMER, KOX_16095, KOX_16370, KOX_26405, MetaCyc_GH6O_3335_MONOMER, KOX_20115, KOX_23885, KOX_27030, MetaCyc_GH6O_807_MONOMER, MetaCyc_GH6O_4087_MONOMER, MetaCyc_GH6O_4840_MONOMER, MetaCyc_GH6O_673_MONOMER, MetaCyc_GH6O_2482_MONOMER, MetaCyc_GH6O_3566_MONOMER, MetaCyc_GH6O_3775_MONOMER, MetaCyc_GH6O_4055_MONOMER, MetaCyc_GH6O_4817_MONOMER, MetaCyc_GH6O_5154_MONOMER, MetaCyc_GH6O_5587_MONOMER, MetaCyc_GH6O_3661_MONOMER, MetaCyc_GH6O_3937_MONOMER, MetaCyc_GH6O_3972_MONOMER, KOX_04505, MetaCyc_GH6O_914_MONOMER